One subsystem of Lactobacillus delbrueckii subsp. delbrueckii DSM 20074 = JCM 1012 (Tjmoutinho/Lactobacillus), a genome-scale metabolic model of Lactobacillus delbrueckii subsp. delbrueckii DSM 20074 = JCM 1012: 10 reactions and 11 genes.
The model file names no subsystems; reactions are grouped by the subsystem or pathway that their identifiers have in BiGG, VMH, KEGG or MetaCyc, so a group may be only a fragment of its pathway.

reaction | equation | compartment | EC | gene rule | PMID
Succinate-semialdehyde:NADP+ oxidoreductase | H2O + NADP + 4-Oxobutanoate → NADPH + Succinate + 2 H+ | cytosol | 1.2.1.16, 1.2.1.79 | 1423823_._4_._peg_._1249 | -
N-Acetyl-L-aspartate amidohydrolase | H2O + N-Acetyl-L-aspartate ⇌ Acetate + L-Aspartate | cytosol | 3.5.1.15 | 1423823_._4_._peg_._1853 | -
L-aspartate:L-glutamine amido-ligase (AMP-forming) | H2O + ATP + L-Aspartate + L-Glutamine → PPi + AMP + L-Glutamate + 2 H+ + L-Asparagine | cytosol | 6.3.5.4 | 1423823_._4_._peg_._426 | -
L-Glutamate:ammonia ligase (ADP-forming) | ATP + NH3 + L-Glutamate → ADP + Phosphate + L-Glutamine + H+ | cytosol | 6.3.1.2 | 1423823_._4_._peg_._922 | -
L-Aspartate:ammonia ligase (AMP-forming) | ATP + NH3 + L-Aspartate → PPi + AMP + 2 H+ + L-Asparagine | cytosol | 6.3.1.1, 6.3.5.4 | 1423823_._4_._peg_._642 | -
L-Citrulline:L-aspartate ligase (AMP-forming) | ATP + L-Aspartate + Citrulline ⇌ PPi + AMP + 2 H+ + L-Argininosuccinate | cytosol | 6.3.4.5 | 1423823_._4_._peg_._375 or 1423823_._4_._peg_._376 | -
2-(Nomega-L-arginino)succinate arginine-lyase (fumarate-forming) | L-Argininosuccinate ⇌ L-Arginine + Fumarate | cytosol | 4.3.2.1 | 1423823_._4_._peg_._377 | -
L-Aspartate ammonia-lyase | L-Aspartate ⇌ NH3 + Fumarate | cytosol | 3.5.1.38, 4.3.1.1 | 1423823_._4_._peg_._1167 or 1423823_._4_._peg_._1168 | -
Succinate-semialdehyde:NAD+ oxidoreductase | H2O + NAD + 4-Oxobutanoate → NADH + Succinate + 2 H+ | cytosol | 1.2.1.16, 1.2.1.24 | 1423823_._4_._peg_._1249 | -
Carbon-dioxide:ammonia ligase (ADP-forming,carbamate-phosphorylating) | H2O + 2 ATP + CO2 + NH3 ⇌ 2 ADP + Phosphate + 3 H+ + Carbamoylphosphate | cytosol | 6.3.4.16, 6.3.4.16- | 1423823_._4_._peg_._1881 | -

Subsystem: Alanine, aspartate and glutamate metabolism